Peptidoglycan biosynthesis in Pseudomonas aeruginosa
Subsystem of Pseudomonas_aeruginosa_F63912_SEED_model (liaochen1988/Source_code_for_Pseudomonas_Metabolomics_Paper), a genome-scale metabolic model of Pseudomonas aeruginosa. It holds 7 reactions and 5 genes.
The model file names no subsystems; reactions are grouped by the subsystem or pathway that their identifiers have in BiGG, VMH, KEGG or MetaCyc, so a group may be only a fragment of its pathway.

1. UDP N acetylmuramoyl L alanyl D glutamate L lysine gamma ligase ADP forming (rxn02009_c0), EC 6.3.2.7
   ATP + L-Lysine + UDP-N-acetylmuramoyl-L-alanyl-D-glutamate <=> ADP + Phosphate + H+ + UDP-N-acetylmuramoyl-L-alanyl-D-glutamyl-L-lysine  (cytosol_0)
   Genes: fig|287.6618.peg.5972

2. Undecaprenyl-diphosphate phosphohydrolase (rxn03901_c0), EC 3.6.1.27
   H2O + Bactoprenyl diphosphate => Phosphate + 2 H+ + Undecaprenylphosphate  (cytosol_0)
   Genes: fig|287.6618.peg.3412

3. UDPMurAcoyl L Ala D gamma Glu L Lys D Ala D Ala undecaprenyl phosphate phospho N acetylmuramoyl pentapeptide transferase (rxn03903_c0), EC 2.7.8.13
   Undecaprenylphosphate + UDPMurAc(oyl-L-Ala-D-gamma-Glu-L-Lys-D-Ala-D-Ala) <=> UMP + MurAc(oyl-L-Ala-D-gamma-Glu-L-Lys-D-Ala-D-Ala)-diphospho- undecaprenol  (cytosol_0)
   Genes: fig|287.6618.peg.4981

4. UDP N acetylmuramoyl L alanyl gamma D glutamyl meso 2 6 diaminopimeloyl D alanyl D alanine undecaprenyl phosphate phospho N acetylmuramoyl pentapeptide transferase (rxn03904_c0), EC 2.7.8.13
   Undecaprenylphosphate + UDP-N-acetylmuramoyl-L-alanyl-D-glutamyl-6-carboxy-L-lysyl-D-alanyl- D-alanine <=> UMP + Undecaprenyl-diphospho-N-acetylmuramoyl-L-alanyl-D-glutamyl-meso-2-6-diaminopimeloyl-D-alanyl-D-alanine  (cytosol_0)
   Genes: fig|287.6618.peg.4981

5. UDP N acetyl D glucosamine undecaprenyl diphospho N acetylmuramoyl L alanyl gamma D glutamyl meso 2 6 diaminopimeloyl D alanyl D alanine 4 beta N acetylglucosaminlytransferase (rxn03408_c0), EC 2.4.1.227
   UDP-N-acetylglucosamine + Undecaprenyl-diphospho-N-acetylmuramoyl-L-alanyl-D-glutamyl-meso-2-6-diaminopimeloyl-D-alanyl-D-alanine <=> UDP + Undecaprenyl-diphospho-N-acetylmuramoyl--N-acetylglucosamine-L-ala-D-glu-meso-2-6-diaminopimeloyl-D-ala-D-ala  (cytosol_0)
   Genes: fig|287.6618.peg.4978

6. UDP N acetyl D glucosamine N acetyl alpha D muramyloyl L Ala gamma D Glu L Lys D Ala D Ala diphosphoundecaprenol 4 beta N acetylglucosaminlytransferase (rxn03933_c0), EC 2.4.1.227
   UDP-N-acetylglucosamine + MurAc(oyl-L-Ala-D-gamma-Glu-L-Lys-D-Ala-D-Ala)-diphospho- undecaprenol <=> UDP + Undecaprenyl-diphospho-N-acetylmuramoyl-(N-acetylglucosamine)-L-alanyl-gamma-D-glutamyl-L-lysyl-D-alanyl-D-alanine  (cytosol_0)
   Genes: fig|287.6618.peg.4978

7. Undecaprenyl diphospho N acetylmuramoyl N acetylglucosamine L alanyl gamma D glutamyl L lysyl D alanyl D alanine ammonia ligase ADP forming (rxn03407_c0), EC 6.3.5.-
   ATP + NH3 + Undecaprenyl-diphospho-N-acetylmuramoyl-(N-acetylglucosamine)-L-alanyl-gamma-D-glutamyl-L-lysyl-D-alanyl-D-alanine => ADP + Phosphate + H+ + Undecaprenyl-diphospho-N-acetylmuramoyl-(N-acetylglucosamine)-L-alanyl-D-isoglutaminyl-L-lysyl-D-alanyl-D-alanine  (cytosol_0)
   Genes: fig|287.6618.peg.5837